1735.14 (emmamglass/ProbioticsAndWomensHealth): Pentose and glucuronate interconversions
Organism: Holdemanella biformis
5 reactions and 7 genes.
The model file names no subsystems; reactions are grouped by the subsystem or pathway that their identifiers have in BiGG, VMH, KEGG or MetaCyc, so a group may be only a fragment of its pathway.
Identifiers like aarg:Aargi30884_10040 are KEGG genes, often of other species, which seem to stand in for this genome's matching genes.

1. 2,5-dioxopentanoate:NADP+ 5-oxidoreductase (rxn00196_c), EC 1.2.1.26, 1.2.1.3
   2,5-Dioxopentanoate + H2O + NADP <=> NADPH + 2-Oxoglutarate + 2 H+  (cytosol)
   Genes: aarg:Aargi30884_10040

2. D-Altronate Hydro-Lyase (2-Dehydro-3-Deoxy-D-Gluconate-Forming) (rxn01122_c), EC 4.2.1.7
   D-Altronate => 2-keto-3-deoxygluconate + H2O  (cytosol)
   Genes: byl:A4V09_11520

3. Ribulose Phosphate 3 Epimerase (rxn33862_c), EC 5.-.-.-, 5.1.3.1, 5.1.3.22
   L-ribulose-5-phosphate <=> L-Xylulose 5-phosphate  (cytosol)
   Genes: ciu:G4D55_02640

4. L-ribulose-5-phosphate 4-epimerase (rxn04082_c), EC 5.1.3.4
   L-ribulose-5-phosphate <=> D-Xylulose5-phosphate  (cytosol)
   Genes: hdu:HD_1866 or erb:A4V01_04460 or ciu:G4D55_02635

5. D-xylose:NADP+ 1-oxidoreductase (rxn15188_c), EC 1.1.1.179
   beta-D-Xylose + NADP <=> D-Xylonolactone + NADPH + H+  (cytosol)
   Genes: pta:HPL003_12505

Genes: aarg:Aargi30884_10040, byl:A4V09_11520, ciu:G4D55_02640, hdu:HD_1866, erb:A4V01_04460, ciu:G4D55_02635, pta:HPL003_12505